GCA_010120595.1 (dienerlab/2026_strain_course): LNT-DEGRADATION
Organism: an organism or community that the file does not name
13 reactions and 2 genes.

reaction | equation | compartment | EC | gene rule | PMID
rxn05598_c0: ATP phosphohydrolase (disaccharide-importing) | H2O [cytosol] + ATP [cytosol] + LACT [extracellular space] → Phosphate [cytosol] + H+ [cytosol] + ADP [cytosol] + LACT [cytosol] | several | 7.5.2.2 | CP038020_1_2093 | -
rxn00816_c0: Lactose galactohydrolase | H2O + LACT → D-Glucose + Galactose | cytosol | 3.2.1.108 | CP038020_1_1952 | -
rxn15230_c0: Lactose galactohydrolase | H2O + LACT → Galactose + ALPHA-D-GLUCOSE | cytosol | 3.2.1.108 | CP038020_1_1952 | -
rxn15582_c0: Lactose galactohydrolase | H2O + LACT → beta D-Galactose + ALPHA-D-GLUCOSE | cytosol | 3.2.1.108 | CP038020_1_1952 | -
rxn15588_c0: Lactase | H2O + LACT → beta-D-Glucose + beta D-Galactose | cytosol | 3.2.1.108 | CP038020_1_1952 | -
rxn05608_c0: ATP phosphohydrolase (disaccharide-importing) | H2O [cytosol] + ATP [cytosol] + Amylotriose [extracellular space] → Phosphate [cytosol] + H+ [cytosol] + ADP [cytosol] + Amylotriose [cytosol] | several | 7.5.2.1 | CP038020_1_2093 | -
rxn10833_c0: ATP phosphohydrolase (disaccharide-importing) | H2O [cytosol] + ATP [cytosol] + Maltoheptaose [extracellular space] → Phosphate [cytosol] + H+ [cytosol] + ADP [cytosol] + Maltoheptaose [cytosol] | several | 7.5.2.2 | CP038020_1_2093 | -
rxn10839_c0: ATP phosphohydrolase (disaccharide-importing) | H2O [cytosol] + ATP [cytosol] + TRHL [extracellular space] → Phosphate [cytosol] + H+ [cytosol] + ADP [cytosol] + TRHL [cytosol] | several | 7.5.2.2 | CP038020_1_2093 | -
rxn18552_c0: ATP phosphohydrolase (disaccharide-importing) | H2O [cytosol] + ATP [cytosol] + Stachyose [extracellular space] → Phosphate [cytosol] + H+ [cytosol] + ADP [cytosol] + Stachyose [cytosol] | several | 7.5.2.2 | CP038020_1_2093 | -
rxn90005_c0: ATP phosphohydrolase (lbeta-lactose importing) | H2O [cytosol] + ATP [cytosol] + beta-Lactose [extracellular space] → Phosphate [cytosol] + H+ [cytosol] + ADP [cytosol] + beta-Lactose [cytosol] | several | 7.5.2.2 | CP038020_1_2093 | -
rxn15136_c0: Lactose galactohydrolase | H2O + beta-Lactose → beta-D-Glucose + beta D-Galactose | cytosol | 3.2.1.108 | CP038020_1_1952 | -
rxn35560_c0: Lactose galactohydrolase | H2O + beta-Lactose → D-Glucose + Galactose | cytosol | 3.2.1.108 | CP038020_1_1952 | -
rxn90009_c0: Lacto-N-biose ABC transporter | H2O [cytosol] + ATP [cytosol] + Lacto-N-biose [extracellular space] → Phosphate [cytosol] + H+ [cytosol] + ADP [cytosol] + Lacto-N-biose [cytosol] | several | 7.5.2.2 | CP038020_1_2093 | -

Genes: CP038020_1_1952, CP038020_1_2093